consensus_com (YunliEricHsieh/IMIC): Reactions with no subsystem (part 2 of 162)
Organism: an organism or community that the file does not name
46886 reactions and 11786 genes.

188. 2-C-methyl-D-erythritol 4-phosphate cytidylyltransferase
   H+ + CTP + 2-C-methyl-D-erythritol 4-phosphate → Diphosphate + 4-(cytidine 5'-diphospho)-2-C-methyl-D-erythritol  (c 13)
   Genes: HLV40_RS04425

189. 4-(cytidine 5'-diphospho)-2-C-methyl-D-erythritol kinase
   ATP + 4-(cytidine 5'-diphospho)-2-C-methyl-D-erythritol → H+ + 2-phospho-4-(cytidine 5'-diphospho)-2-C-methyl-D-erythritol + ADP  (c 13)
   Genes: HLV40_RS01060

190. 2-C-methyl-D-erythritol 2,4-cyclodiphosphate synthase
   2-phospho-4-(cytidine 5'-diphospho)-2-C-methyl-D-erythritol → CMP + 2-C-methyl-D-erythritol 2,4-cyclodiphosphate  (c 13)

191. 2C-methyl-D-erythritol 2,4 cyclodiphosphate dehydratase
   H+ + 2-C-methyl-D-erythritol 2,4-cyclodiphosphate → 1-hydroxy-2-methyl-2-(E)-butenyl 4-diphosphate + H2O  (c 13)
   Genes: HLV40_RS13160

192. 1-hydroxy-2-methyl-2-(E)-butenyl 4-diphosphate reductase (dmpp)
   H+ + Nicotinamide adenine dinucleotide - reduced + 1-hydroxy-2-methyl-2-(E)-butenyl 4-diphosphate → Dimethylallyl diphosphate + Nicotinamide adenine dinucleotide + H2O  (c 13)
   Genes: HLV40_RS06920

193. Dimethylallyltranstransferase
   Dimethylallyl diphosphate + Isopentenyl diphosphate → Geranyl diphosphate + Diphosphate  (c 13)
   Genes: HLV40_RS02780 and HLV40_RS02785

194. Geranyltranstransferase
   Geranyl diphosphate + Isopentenyl diphosphate → Diphosphate + Farnesyl diphosphate  (c 13)
   Genes: HLV40_RS00870 or HLV40_RS15730

195. Heme O synthase
   Farnesyl diphosphate + Protoheme + H2O → Diphosphate + Heme O  (c 13)

196. Octaprenyl pyrophosphate synthase
   Farnesyl diphosphate + 5 Isopentenyl diphosphate → 5 Diphosphate + All-trans-Octaprenyl diphosphate  (c 13)
   Genes: HLV40_RS11145

197. 1 4 dihydroxy 2 naphthoate octaprenyltransferase
   1,4-Dihydroxy-2-naphthoate + Nicotinamide adenine dinucleotide + All-trans-Octaprenyl diphosphate → Nicotinamide adenine dinucleotide - reduced + Diphosphate + CO2 + 2-Demethylmenaquinone 8  (c 13)

198. S-adenosylmethione:2-demthylmenaquinone methyltransferase (menaquinone 8)
   H+ + S-Adenosyl-L-methionine + 2-Demethylmenaquinone 8 → S-Adenosyl-L-homocysteine + Menaquinol 8  (c 13)
   Genes: HLV40_RS05815

199. S-adenosylhomocysteine nucleosidase
   S-Adenosyl-L-homocysteine + H2O → Adenine + S-Ribosyl-L-homocysteine  (c 13)
   Genes: HLV40_RS04800

200. Adenine deaminase
   H+ + Adenine + H2O → Ammonia + Hypoxanthine  (c 13)
   Genes: HLV40_RS08675 or HLV40_RS12815 or HLV40_RS15450

201. Hypoxanthine dehydrogenase
   Hypoxanthine + Nicotinamide adenine dinucleotide + H2O → H+ + Nicotinamide adenine dinucleotide - reduced + Xanthine  (c 13)
   Genes: HLV40_RS12815

202. Xanthine dehydrogenase
   Xanthine + Nicotinamide adenine dinucleotide + H2O → H+ + Nicotinamide adenine dinucleotide - reduced + Urate  (c 13)
   Genes: HLV40_RS15450

203. Uricase
   Urate + O2 + 2 H2O → CO2 + Hydrogen peroxide + Allantoin  (c 13)
   Genes: HLV40_RS05660

204. Allantoinase
   Allantoin + H2O → H+ + Allantoate  (c 13)
   Genes: HLV40_RS05325 or HLV40_RS05330

205. Allantoate amidohydrolase
   2 H+ + Allantoate + 2 H2O → CO2 + 2 Ammonia + (-)-Ureidoglycolate  (c 13)
   Genes: HLV40_RS05315 or HLV40_RS10655

206. Ureidoglycolate hydrolase
   2 H+ + (-)-Ureidoglycolate + H2O → CO2 + Glyoxylate + 2 Ammonia  (c 13)
   Genes: HLV40_RS00540

207. Glyoxylate oxidase
   Glyoxylate + Nicotinamide adenine dinucleotide + H2O → 2 H+ + Nicotinamide adenine dinucleotide - reduced + Oxalate  (c 13)
   Genes: HLV40_RS04580 or HLV40_RS05375 or HLV40_RS09930

208. oxalate:oxygen oxidoreductase
   2 H+ + Oxalate + O2 → 2 CO2 + Hydrogen peroxide  (c 13)
   Genes: HLV40_RS06650

209. Succinyl-CoA:oxalate CoA-transferase
   H+ + Succinyl-CoA + Oxalate → Succinate + Oxalyl-CoA  (c 13)
   Genes: HLV40_RS02435

210. Succinate dehydrogenase (irreversible)
   Ubiquinone-8 + Succinate → Ubiquinol-8 + Fumarate  (c 13)
   Genes: HLV40_RS11165 and HLV40_RS11160

211. Fumarate dependent DHORD
   (S)-Dihydroorotate + Fumarate → Orotate + Succinate  (c 13)
   Genes: HLV40_RS05385 or HLV40_RS08235

212. Orotate phosphoribosyltransferase
   5-Phospho-alpha-D-ribose 1-diphosphate + Orotate → Diphosphate + Orotidine 5'-phosphate  (c 13)

213. Orotidine-5'-phosphate decarboxylase
   H+ + Orotidine 5'-phosphate → UMP + CO2  (c 13)
   Genes: HLV40_RS03665 or HLV40_RS05755

214. 5'-nucleotidase (UMP)
   UMP + H2O → Uridine + Phosphate  (c 13)
   Genes: HLV40_RS13170

215. Uridine hydrolase
   Uridine + H2O → D-Ribose + Uracil  (c 13)
   Genes: HLV40_RS03470

216. Ribokinase
   D-Ribose + ATP → H+ + Alpha-D-Ribose 5-phosphate + ADP  (c 13)

217. Pseudouridylate synthase
   Alpha-D-Ribose 5-phosphate + Uracil → Pseudouridine 5 phosphate + H2O  (c 13)
   Genes: HLV40_RS03070 or HLV40_RS11025

218. Ribose 5-phosphate phosphatase
   Alpha-D-Ribose 5-phosphate + H2O → D-Ribose + Phosphate  (c 13)
   Genes: HLV40_RS11745

219. S-(5-deoxy-D-ribos-5-yl)-L-homocysteine homocysteine-lyase
   D-Ribose + L-Homocysteine → S-Ribosylhomocysteine-c0 + H2O  (c 13)
   Genes: HLV40_RS09005

220. S-(5-deoxy-D-ribos-5-yl)-L-homocysteine homocysteine-lyase
   S-Ribosylhomocysteine-c0 + H2O → D-Ribose + L-Homocysteine  (c 13)
   Genes: HLV40_RS08145

221. Cystathionine beta synthase
   L-Homocysteine + L-Serine → L-Cystathionine + H2O  (c 13)
   Genes: HLV40_RS05295 or HLV40_RS05305 or HLV40_RS07930 or HLV40_RS13535

222. Cystathionine b-lyase
   L-Cystathionine + H2O → L-Homocysteine + Pyruvate + Ammonia  (c 13)

223. Homocysteine S-methyltransferase
   S-Adenosyl-L-methionine + L-Homocysteine → H+ + S-Adenosyl-L-homocysteine + L-Methionine  (c 13)
   Genes: HLV40_RS00445

224. S-Adenosyl-L-homocysteine homocysteinylribohydrolase
   S-Adenosyl-L-homocysteine + H2O → Adenine + S-Ribosylhomocysteine-c0  (c 13)
   Genes: HLV40_RS03100 or HLV40_RS04325 or HLV40_RS08405 or HLV40_RS12280

225. Adenine phosphoribosyltransferase
   5-Phospho-alpha-D-ribose 1-diphosphate + Adenine → Diphosphate + AMP  (c 13)
   Genes: HLV40_RS12700 and HLV40_RS12705

226. Purine-nucleoside phosphorylase (Adenosine)
   Alpha-D-Ribose 1-phosphate + Adenine → Adenosine + Phosphate  (c 13)
   Genes: HLV40_RS01820

227. Adenosine deaminase
   H+ + Adenosine + H2O → Inosine + Ammonia  (c 13)
   Genes: HLV40_RS04000 or HLV40_RS13840

228. Inosine hydrolase
   Inosine + H2O → D-Ribose + Hypoxanthine  (c 13)
   Genes: HLV40_RS01055

229. Hypoxanthine phosphoribosyltransferase (Hypoxanthine)
   5-Phospho-alpha-D-ribose 1-diphosphate + Hypoxanthine → Diphosphate + IMP  (c 13)
   Genes: HLV40_RS06425 and HLV40_RS06435 and HLV40_RS12135

230. Adenylosuccinate synthase
   IMP + GTP + L-Aspartate → 2 H+ + GDP + N6-(1,2-Dicarboxyethyl)-AMP + Phosphate  (c 13)

231. Adenylsuccinate lyase
   N6-(1,2-Dicarboxyethyl)-AMP → AMP + Fumarate  (c 13)
   Genes: HLV40_RS14450

232. Fumarate reductase
   Menaquinol 8 + Fumarate → Succinate + Menaquinone 8  (c 13)
   Genes: HLV40_RS10490

233. Succinyl-CoA synthetase (ADP-forming)
   Succinate + ATP + Coenzyme A → Succinyl-CoA + ADP + Phosphate  (c 13)
   Genes: HLV40_RS13675

234. 3-oxoadipate CoA-transferase
   Succinyl-CoA + 3-Oxoadipate → 3-Oxoadipyl-CoA + Succinate  (c 13)

235. 3-oxoadipyl-CoA thiolase
   3-Oxoadipyl-CoA + Coenzyme A → Acetyl-CoA + Succinyl-CoA  (c 13)
   Genes: HLV40_RS07440 or HLV40_RS07445 or HLV40_RS07450 or HLV40_RS09475 or (HLV40_RS06695 and HLV40_RS09480 and HLV40_RS09485 and HLV40_RS09490)

236. Citrate synthase; acetyl-CoA:oxaloacetate C-acetyltransferase (thioester-hydrolysing)
   Acetyl-CoA + Oxaloacetate + H2O → H+ + Citrate + Coenzyme A  (c 13)
   Genes: HLV40_RS01875 or HLV40_RS12920

237. Aconitate hydratase
   Citrate → Isocitrate  (c 13)
   Genes: HLV40_RS01225 or HLV40_RS09675 or HLV40_RS13015

238. Isocitrate lyase
   Isocitrate → Succinate + Glyoxylate  (c 13)

239. Succinate:CoA ligase (GDP-forming)
   GTP + Succinate + Coenzyme A → GDP + Succinyl-CoA + Phosphate  (c 13)
   Genes: HLV40_RS03025

240. Arginine succinyltransferase
   Succinyl-CoA + L-Arginine → H+ + N2-Succinyl-L-arginine + Coenzyme A  (c 13)
   Genes: HLV40_RS13885

241. Succinylarginine dihydrolase
   2 H+ + N2-Succinyl-L-arginine + 2 H2O → N2-Succinyl-L-ornithine + CO2 + 2 Ammonia  (c 13)
   Genes: HLV40_RS12700 and HLV40_RS12705

242. Succinylornithine transaminase
   N2-Succinyl-L-ornithine + 2-Oxoglutarate → N2-Succinyl-L-glutamate 5-semialdehyde + L-Glutamate  (c 13)
   Genes: HLV40_RS11055 or HLV40_RS11065 or (HLV40_RS11050 and HLV40_RS11055 and HLV40_RS11065) or (HLV40_RS11055 and HLV40_RS11060 and HLV40_RS11065)

243. Succinylglutamic semialdehyde dehydrogenase
   N2-Succinyl-L-glutamate 5-semialdehyde + Nicotinamide adenine dinucleotide + H2O → 2 H+ + Nicotinamide adenine dinucleotide - reduced + N2-Succinyl-L-glutamate  (c 13)
   Genes: HLV40_RS00110

244. Succinylglutamate desuccinylase
   N2-Succinyl-L-glutamate + H2O → Succinate + L-Glutamate  (c 13)
   Genes: HLV40_RS12570

245. Succinate:CoA ligase (IDP-forming)
   ITP + Succinate + Coenzyme A → IDP + Succinyl-CoA + Phosphate  (c 13)
   Genes: HLV40_RS03030

246. Nucleoside diphosphate kinase  ATPIDP
   IDP + ATP → ITP + ADP  (c 13)

247. Adentylate kinase (ITP)
   ITP + AMP → IDP + ADP  (c 13)
   Genes: HLV40_RS02325

248. ITP:pyruvate 2-O-phosphotransferase
   H+ + IDP + Phosphoenolpyruvate → ITP + Pyruvate  (c 13)
   Genes: HLV40_RS11165 and HLV40_RS11160

249. ID6P
   ITP + D-Fructose 6-phosphate → H+ + IDP + D-Fructose 1,6-bisphosphate  (c 13)
   Genes: HLV40_RS00280

250. Adentylate kinase (ITP)
   IDP + ADP → ITP + AMP  (c 13)

251. Nucleoside-triphosphatase (ITP)
   ITP + H2O → H+ + IDP + Phosphate  (c 13)
   Genes: HLV40_RS08530 or HLV40_RS11430 or HLV40_RS11475 or HLV40_RS12035 or HLV40_RS14675 or (HLV40_RS04745 and HLV40_RS12030 and HLV40_RS12035)

252. Itaconate:CoA ligase (IDP-forming)
   Itaconyl-CoA-c0 + IDP + Phosphate → H+ + ITP + Itaconate-c0 + Coenzyme A  (c 13)
   Genes: HLV40_RS09320 or HLV40_RS11425

253. Nucleoside triphosphate pyrophosphorylase (itp)
   ITP + H2O → H+ + Diphosphate + IMP  (c 13)
   Genes: HLV40_RS04700

254. IMP cyclohydrolase
   IMP + H2O → 5-Formamido-1-(5-phospho-D-ribosyl)imidazole-4-carboxamide  (c 13)
   Genes: HLV40_RS02640 or HLV40_RS06455

255. Phosphoribosylaminoimidazolecarboxamide formyltransferase
   5,6,7,8-Tetrahydrofolate + 5-Formamido-1-(5-phospho-D-ribosyl)imidazole-4-carboxamide → 10-Formyltetrahydrofolate + 5-Amino-1-(5-Phospho-D-ribosyl)imidazole-4-carboxamide  (c 13)
   Genes: HLV40_RS16430

256. Formyltetrahydrofolate deformylase
   10-Formyltetrahydrofolate + H2O → H+ + 5,6,7,8-Tetrahydrofolate + Formate  (c 13)

257. 5,6,7,8-tetrahydrofolate:NAD+ oxidoreductase
   5,6,7,8-Tetrahydrofolate + Nicotinamide adenine dinucleotide → H+ + Nicotinamide adenine dinucleotide - reduced + 7,8-Dihydrofolate  (c 13)
   Genes: HLV40_RS11405

258. Dihydrofolate reductase
   H+ + 7,8-Dihydrofolate + Nicotinamide adenine dinucleotide phosphate - reduced → 5,6,7,8-Tetrahydrofolate + Nicotinamide adenine dinucleotide phosphate  (c 13)
   Genes: HLV40_RS11405

259. Tetrahydrofolate:L-glutamate gamma-ligase (ADP-forming)
   5,6,7,8-Tetrahydrofolate + ATP + L-Glutamate → H+ + THF-L-glutamate-c0 + ADP + Phosphate  (c 13)

260. Formate:tetrahydrofolate ligase (ADP-forming)
   5,6,7,8-Tetrahydrofolate + ATP + Formate → 10-Formyltetrahydrofolate + ADP + Phosphate  (c 13)
   Genes: HLV40_RS06790

261. Phosphoribosylglycinamide formyltransferase
   10-Formyltetrahydrofolate + N1-(5-Phospho-D-ribosyl)glycinamide → H+ + N2-Formyl-N1-(5-phospho-D-ribosyl)glycinamide + 5,6,7,8-Tetrahydrofolate  (c 13)
   Genes: HLV40_RS02700 and HLV40_RS02705

262. 5'-Phosphoribosylformylglycinamide:L-glutamine amido-ligase (ADP-forming)
   N2-Formyl-N1-(5-phospho-D-ribosyl)glycinamide + ATP + L-Glutamine + H2O → H+ + 2-(Formamido)-N1-(5-phospho-D-ribosyl)acetamidine + ADP + L-Glutamate + Phosphate  (c 13)
   Genes: HLV40_RS00235 or HLV40_RS03530 or HLV40_RS04555 or HLV40_RS04580 or HLV40_RS05375 or HLV40_RS09930 or HLV40_RS10285 or HLV40_RS10705 or HLV40_RS11035 or HLV40_RS11535 or HLV40_RS12360 or HLV40_RS14380 or HLV40_RS15635

263. Phosphoribosylaminoimidazole synthase
   2-(Formamido)-N1-(5-phospho-D-ribosyl)acetamidine + ATP → H+ + 5-amino-1-(5-phospho-D-ribosyl)imidazole + ADP + Phosphate  (c 13)

264. 4 amino 5 hydroxymethyl 2 methylpyrimidine synthetase
   5-amino-1-(5-phospho-D-ribosyl)imidazole + H2O → 4-Amino-5-hydroxymethyl-2-methylpyrimidine + Glycolaldehyde + 0.5 O2 + Phosphate  (c 13)
   Genes: HLV40_RS11425

265. Hydroxymethylpyrimidine kinase (ATP)
   4-Amino-5-hydroxymethyl-2-methylpyrimidine + ATP → H+ + 4-Amino-2-methyl-5-phosphomethylpyrimidine + ADP  (c 13)
   Genes: HLV40_RS03290

266. Phosphomethylpyrimidine kinase
   4-Amino-2-methyl-5-phosphomethylpyrimidine + ATP → 2-Methyl-4-amino-5-hydroxymethylpyrimidine diphosphate + ADP  (c 13)
   Genes: HLV40_RS06060 or HLV40_RS12110

267. 2-Methyl-4-amino-5-hydroxymethylpyrimidine diphosphatase
   2-Methyl-4-amino-5-hydroxymethylpyrimidine diphosphate + H2O → H+ + 4-Amino-2-methyl-5-phosphomethylpyrimidine + Phosphate  (c 13)

268. Thiamine-phosphate diphosphorylase
   H+ + 2-Methyl-4-amino-5-hydroxymethylpyrimidine diphosphate + 4-Methyl-5-(2-phosphoethyl)-thiazole → Diphosphate + Thiamin monophosphate  (c 13)
   Genes: none (spontaneous)

269. Thiamine-phosphate kinase
   ATP + Thiamin monophosphate → Thiamine diphosphate + ADP  (c 13)
   Genes: HLV40_RS00615 or HLV40_RS07895 or HLV40_RS16205

270. Thiamin pyrophosphatase
   Thiamine diphosphate + H2O → H+ + Thiamin monophosphate + Phosphate  (c 13)

271. thiamin monophosphate phosphohydrolase
   Thiamin monophosphate + H2O → Thiamin + Phosphate  (c 13)
   Genes: HLV40_RS10755

272. Thiaminase
   Thiamin + H2O → H+ + 4-Amino-5-hydroxymethyl-2-methylpyrimidine + 4-Methyl-5-(2-hydroxyethyl)-thiazole  (c 13)
   Genes: HLV40_RS00920 or HLV40_RS13650

273. 4-amino-5-aminomethyl-2-methylpyrimidine aminohydrolase_c
   4-Amino-5-hydroxymethyl-2-methylpyrimidine + Ammonia → H+ + 4-Amino-5-aminomethyl-2-methylpyrimidine + H2O  (c 13)
   Genes: HLV40_RS12480

274. 4-amino-5-aminomethyl-2-methylpyrimidine aminohydrolase_c
   H+ + 4-Amino-5-aminomethyl-2-methylpyrimidine + H2O → 4-Amino-5-hydroxymethyl-2-methylpyrimidine + Ammonia  (c 13)
   Genes: HLV40_RS06940 and HLV40_RS10330 and HLV40_RS01125

275. Hydroxyethylthiazole kinase
   ATP + 4-Methyl-5-(2-hydroxyethyl)-thiazole → H+ + ADP + 4-Methyl-5-(2-phosphoethyl)-thiazole  (c 13)
   Genes: HLV40_RS02435 or HLV40_RS14085

276. pyruvate:thiamin diphosphate acetaldehydetransferase (decarboxylating)
   H+ + Pyruvate + Thiamine diphosphate → CO2 + 2-(alpha-Hydroxyethyl)thiamine diphosphate  (c 13)
   Genes: HLV40_RS01225

277. Acetolactate synthase (step 2)
   2-(alpha-Hydroxyethyl)thiamine diphosphate + Pyruvate → (S)-2-Acetolactate + Thiamine diphosphate  (c 13)

278. (S)-2-Acetolactate methylmutase
   (S)-2-Acetolactate → 2-Oxo-3-hydroxyisovalerate-c0  (c 13)
   Genes: HLV40_RS03765 or HLV40_RS03995 or HLV40_RS09940

279. (R)-2,3-Dihydroxy-3-methylbutanoate:NADP+ oxidoreductase (isomerizing)
   H+ + 2-Oxo-3-hydroxyisovalerate-c0 + Nicotinamide adenine dinucleotide phosphate - reduced → Nicotinamide adenine dinucleotide phosphate + (R)-2,3-Dihydroxy-3-methylbutanoate  (c 13)
   Genes: HLV40_RS00235 or HLV40_RS03530 or HLV40_RS04555 or HLV40_RS04580 or HLV40_RS05375 or HLV40_RS09930 or HLV40_RS10285 or HLV40_RS10705 or HLV40_RS11035 or HLV40_RS11535 or HLV40_RS12360 or HLV40_RS14380 or HLV40_RS15635

280. (R)-2,3-Dihydroxy-3-methylbutanoate:NADP+ oxidoreductase (isomerizing)
   Nicotinamide adenine dinucleotide phosphate + (R)-2,3-Dihydroxy-3-methylbutanoate → H+ + 2-Oxo-3-hydroxyisovalerate-c0 + Nicotinamide adenine dinucleotide phosphate - reduced  (c 13)
   Genes: HLV40_RS01885

281. (S)-2-Acetolactate methylmutase
   2-Oxo-3-hydroxyisovalerate-c0 → (S)-2-Acetolactate  (c 13)
   Genes: HLV40_RS01860

282. R00621
   H+ + 2-Oxoglutarate + Thiamine diphosphate → CO2 + 3-Carboxy-1-hydroxypropyl-ThPP-c0  (c 13)
   Genes: HLV40_RS11625

283. R03316
   Lipoamide + 3-Carboxy-1-hydroxypropyl-ThPP-c0 → Thiamine diphosphate + S-Succinyldihydrolipoamide-c0  (c 13)
   Genes: HLV40_RS09570

284. D-xylulose-5-phosphate:thiamin diphosphate glycolaldehydetransferase
   D-Xylulose 5-phosphate + Thiamine diphosphate → 2-(1,2-Dihydroxyethyl)-TPP-c0 + Glyceraldehyde3-phosphate-c0  (c 13)
   Genes: HLV40_RS04430 or HLV40_RS04550

285. alpha,beta-Dihydroxyethyl-TPP:formaldehyde glycolaldehydetransferase
   2-(1,2-Dihydroxyethyl)-TPP-c0 + Formaldehyde → Thiamine diphosphate + Dihydroxyacetone  (c 13)
   Genes: HLV40_RS04430 or HLV40_RS04550

286. D-Sedoheptulose-7-phosphate:thiamin diphosphate glycolaldehydetransferase
   Thiamine diphosphate + Sedoheptulose 7-phosphate → Alpha-D-Ribose 5-phosphate + 2-(1,2-Dihydroxyethyl)-TPP-c0  (c 13)
   Genes: HLV40_RS02675

287. Ribose-5-phosphate isomerase
   Alpha-D-Ribose 5-phosphate → D-Ribulose 5-phosphate  (c 13)
   Genes: HLV40_RS12575

288. 3,4-Dihydroxy-2-butanone-4-phosphate synthase
   D-Ribulose 5-phosphate → 3,4-dihydroxy-2-butanone 4-phosphate + Formate  (c 13)

289. Riboflavin synthase
   3,4-dihydroxy-2-butanone 4-phosphate + 4-(1-D-Ribitylamino)-5-aminouracil → 6,7-Dimethyl-8-(1-D-ribityl)lumazine + Phosphate + 2 H2O  (c 13)
   Genes: HLV40_RS01025 or HLV40_RS13640

290. Riboflavin synthase
   2 6,7-Dimethyl-8-(1-D-ribityl)lumazine → Riboflavin C17H20N4O6 + 4-(1-D-Ribitylamino)-5-aminouracil  (c 13)
   Genes: HLV40_RS06550

291. reduced-riboflavin:NAD+ oxidoreductase_c
   2 H+ + Nicotinamide adenine dinucleotide - reduced + Riboflavin C17H20N4O6 → Reduced riboflavin + Nicotinamide adenine dinucleotide  (c 13)
   Genes: HLV40_RS04390

292. Fe-enterobactin reduction (Fe(III)-unloading)
   Reduced riboflavin + 2 Fe-enterobactin → 2 H+ + Riboflavin C17H20N4O6 + 2 Fe2+ + 2 Enterochelin  (c 13)
   Genes: HLV40_RS13795

293. u; n; i; v; e; r; s; a; l; _; B; i; o; m; a; s; s; _; r; e; a; c; t; i; o; n
   0.144104 UTP + 0.000223 S-Adenosyl-L-methionine + 0.000223 5,10-Methylenetetrahydrofolate + 0.000223 10-Formyltetrahydrofolate + 0.215096 GTP + 0.133508 CTP + 0.000223 5,6,7,8-Tetrahydrofolate + 0.513689 L-Alanine + 0.000223 Flavin adenine dinucleotide oxidized + 0.343161 L-Lysine + 0.450531 L-Leucine-c0 + 0.094738 L-Histidine + 0.241055 L-Asparagine + 0.241055 L-Aspartate + 0.221055 L-Proline + 0.005205 Calcium + 0.253687 L-Threonine + 0.000223 Pyridoxal 5'-phosphate + 0.423162 L-Valine + 0.0001 Menaquinol 8 + 0.000691 Manganese + 0.000223 Thiamine diphosphate + 0.000223 Riboflavin C17H20N4O6 + 0.026166 DATP + 0.612638 Glycine + 54.1248 ATP + 0.027017 DGTP + 0.027017 DCTP + 0.26316 L-Glutamine + 0.026166 DTTP + 0.000447 Nicotinamide adenine dinucleotide phosphate + 0.004338 Sulfate + 0.008675 Magnesium + 0.006715 Fe2+ + 0.007808 Iron (Fe3+) + 0.000576 Coenzyme A + 0.290529 L-Isoleucine + 0.000341 Zinc + 0.000709 Copper + 0.005205 Chloride + 0.215792 L-Serine + 0.09158 L-Cysteine + 0.153686 L-Methionine + 0.295792 L-Arginine + 0.1 Undecaprenyl-diphospho-N-acetylmuramoyl-(N-acetylglucosamine)-L-ala-D-glu-meso-2,6-diaminopimeloyl-D-ala-D-ala + 0.26316 L-Glutamate + 0.056843 L-Tryptophan + 0.185265 L-Phenylalanine + 0.137896 L-Tyrosine + 0.001831 Nicotinamide adenine dinucleotide + 0.0001 Co2+ + 0.195193 Potassium + 48.6015 H2O → 53.95 H+ + 0.773903 Diphosphate + 53.95 ADP + 53.9457 Phosphate + Biomass  (c 13)

294. reduced-riboflavin:NADP+ oxidoreductase_c
   2 H+ + Riboflavin C17H20N4O6 + Nicotinamide adenine dinucleotide phosphate - reduced → Nicotinamide adenine dinucleotide phosphate + Reduced riboflavin  (c 13)
   Genes: HLV40_RS06675 and HLV40_RS11555 or HLV40_RS01005

295. Ferroxamine reductase
   Reduced riboflavin + 2 Generic ferrioxamine-Fe-III → 2 H+ + Riboflavin C17H20N4O6 + 2 Fe2+ + 2 Ferroxamine minus Fe(3)  (c 13)

296. Ferrochelatase
   Protoporphyrin + Fe2+ → 2 H+ + Protoheme  (c 13)
   Genes: HLV40_RS04615

297. Ferroxidase
   4 H+ + 4 Fe2+ + O2 → 4 Iron (Fe3+) + 2 H2O  (c 13)
   Genes: HLV40_RS10415 or HLV40_RS16440

298. Ferric dicitrate chelation
   2 Citrate + Iron (Fe3+) → Fe(III)dicitrate  (c 13)
   Genes: HLV40_RS05110

299. Ferric dicitrate reductase  fmn
   Reduced FMN + 2 Fe(III)dicitrate → 2 H+ + FMN C17H19N4O9P + 4 Citrate + 2 Fe2+  (c 13)
   Genes: HLV40_RS12720 or (HLV40_RS02995 and HLV40_RS03005 and HLV40_RS03000)

300. Aconitase (half-reaction A, Citrate hydro-lyase)
   Citrate → Cis-Aconitate + H2O  (c 13)
   Genes: HLV40_RS01225 or HLV40_RS09675 or HLV40_RS13015

301. Aconitase (half-reaction B, Isocitrate hydro-lyase)
   Cis-Aconitate + H2O → Isocitrate  (c 13)
   Genes: HLV40_RS11530 or HLV40_RS12555

302. Isocitrate:NADP+ oxidoreductase (decarboxylating)
   Nicotinamide adenine dinucleotide phosphate + Isocitrate → CO2 + 2-Oxoglutarate + Nicotinamide adenine dinucleotide phosphate - reduced  (c 13)
   Genes: HLV40_RS16115

303. Acetylornithine transaminase
   2-Oxoglutarate + N2-Acetyl-L-ornithine → N-Acetyl-L-glutamate 5-semialdehyde + L-Glutamate  (c 13)
   Genes: HLV40_RS09190

304. Acetylornithine transaminase
   N-Acetyl-L-glutamate 5-semialdehyde + L-Glutamate → 2-Oxoglutarate + N2-Acetyl-L-ornithine  (c 13)
   Genes: HLV40_RS09190

305. 2-Oxogluterate dehydrogenase
   2-Oxoglutarate + Coenzyme A + Nicotinamide adenine dinucleotide → Nicotinamide adenine dinucleotide - reduced + Succinyl-CoA + CO2  (c 13)
   Genes: HLV40_RS11145

306. 3 oxoacid CoA transferase  Succinyl CoA dehydrocarnitine
   Succinyl-CoA + 3 dehydrocarnitine → Succinate + 3 dehydrocarnitine coenzyme A  (c 13)
   Genes: HLV40_RS11780

307. Glycine betaine CoA C acetyltransferase
   Coenzyme A + 3 dehydrocarnitine coenzyme A → Acetyl-CoA + Glycine betaine coenzyme A  (c 13)
   Genes: HLV40_RS08990

308. Glycine betaine CoA thioesterase
   H2O + Glycine betaine coenzyme A → H+ + Glycine betaine + Coenzyme A  (c 13)
   Genes: HLV40_RS06845 or HLV40_RS15580 or HLV40_RS16595 or (HLV40_RS06855 and HLV40_RS06850) or (HLV40_RS06855 and HLV40_RS06850 and HLV40_RS08665)

309. Glycine betaine demethylase
   Glycine betaine + O2 + H2O → N,N-Dimethylglycine + Hydrogen peroxide + Formaldehyde  (c 13)
   Genes: HLV40_RS04580 or HLV40_RS05375 or HLV40_RS09930

310. Dimethylglycine dehydrogenase
   N,N-Dimethylglycine + Nicotinamide adenine dinucleotide + H2O → H+ + Nicotinamide adenine dinucleotide - reduced + Sarcosine + Formaldehyde  (c 13)
   Genes: HLV40_RS00695 or HLV40_RS11725

311. Sarcosine oxidase
   Sarcosine + O2 + H2O → Glycine + Hydrogen peroxide + Formaldehyde  (c 13)
   Genes: HLV40_RS02750 and HLV40_RS02755 and HLV40_RS02760 and HLV40_RS02765

312. Glycine oxidase
   Glycine + O2 + H2O → Glyoxylate + Ammonia + Hydrogen peroxide  (c 13)
   Genes: HLV40_RS07430 or HLV40_RS13550

313. Glycolate dehydrogenase (NAD); Glycolate:NAD+ oxidoreductase
   H+ + Nicotinamide adenine dinucleotide - reduced + Glyoxylate → Glycolate + Nicotinamide adenine dinucleotide  (c 13)
   Genes: HLV40_RS10235

314. Glycolate oxidase
   Glycolate + O2 → Glyoxylate + Hydrogen peroxide  (c 13)
   Genes: HLV40_RS13860 and HLV40_RS13865 and HLV40_RS13870

315. Glycolate dehydrogenase (NADP)
   H+ + Glyoxylate + Nicotinamide adenine dinucleotide phosphate - reduced → Glycolate + Nicotinamide adenine dinucleotide phosphate  (c 13)
   Genes: HLV40_RS13875

316. Glycolate oxidase
   Glycolate + Ubiquinone-8 → Ubiquinol-8 + Glyoxylate  (c 13)
   Genes: HLV40_RS00075 or (HLV40_RS13860 and HLV40_RS13865 and HLV40_RS13870)

317. Gylcine dehydrogenase (deamidating)
   H+ + Nicotinamide adenine dinucleotide - reduced + Glyoxylate + Ammonia → Glycine + Nicotinamide adenine dinucleotide + H2O  (c 13)
   Genes: HLV40_RS06690 and HLV40_RS06695 and HLV40_RS06700 and HLV40_RS06705

318. Glutathione synthetase
   Glycine + ATP + Gamma-L-Glutamyl-L-cysteine → H+ + ADP + Reduced glutathione + Phosphate  (c 13)
   Genes: HLV40_RS00220 or HLV40_RS04960

319. Arsenate reductase
   2 H+ + Arsenate + 2 Reduced glutathione → Oxidized glutathione + Arsenite + H2O  (c 13)
   Genes: HLV40_RS03375

320. glutathione:dehydroascorbate oxidoreductase
   L-Ascorbate-c0 + Oxidized glutathione → Dehydroascorbate-c0 + 2 Reduced glutathione  (c 13)
   Genes: HLV40_RS03775

321. L-Dehydroascorbate lactonohydrolase
   Dehydroascorbate-c0 + H2O → 2,3-Dioxo-L-gulonate-c0  (c 13)
   Genes: HLV40_RS02675

322. Formaldehyde glutathione ligase (spontaneous)
   Reduced glutathione + Formaldehyde → Hydroxymethylglutathione  (c 13)
   Genes: HLV40_RS09825

323. S-(hydroxymethyl)glutathione dehydrogenase
   Hydroxymethylglutathione + Nicotinamide adenine dinucleotide → H+ + Nicotinamide adenine dinucleotide - reduced + S-Formylglutathione  (c 13)
   Genes: HLV40_RS00235 or HLV40_RS03530 or HLV40_RS04580 or HLV40_RS05375 or HLV40_RS09930 or HLV40_RS10285 or HLV40_RS11035 or HLV40_RS11535 or HLV40_RS12360 or HLV40_RS14380

324. S-Formylglutathione hydralase
   S-Formylglutathione + H2O → H+ + Formate + Reduced glutathione  (c 13)
   Genes: HLV40_RS09980

325. Formate dehydrogenase
   Formate + Nicotinamide adenine dinucleotide → Nicotinamide adenine dinucleotide - reduced + CO2  (c 13)
   Genes: HLV40_RS06925

326. formate:NADP+ oxidoreductase
   Formate + Nicotinamide adenine dinucleotide phosphate → CO2 + Nicotinamide adenine dinucleotide phosphate - reduced  (c 13)
   Genes: HLV40_RS08225

327. formate dehydrogenase (hydrogenase)
   H+ + Formate → Hydrogen + CO2  (c 13)
   Genes: HLV40_RS02145

328. Hydrogen:NAD+ oxidoreductase
   Hydrogen + Nicotinamide adenine dinucleotide → H+ + Nicotinamide adenine dinucleotide - reduced  (c 13)
   Genes: HLV40_RS10415

329. Bidirectional [NiFe] Hydrogenase
   Hydrogen + Nicotinamide adenine dinucleotide phosphate → H+ + Nicotinamide adenine dinucleotide phosphate - reduced  (c 13)
   Genes: none (spontaneous)

330. formamidopyrimidine nucleoside triphosphate amidohydrolase
   H+ + 2,5-Diaminopyrimidine nucleoside triphosphate-c0 + Formate → Formamidopyrimidine nucleoside triphosphate-c0 + H2O  (c 13)
   Genes: HLV40_RS00220 or HLV40_RS04960

331. formamidopyrimidine nucleoside triphosphate amidohydrolase
   Formamidopyrimidine nucleoside triphosphate-c0 + H2O → H+ + 2,5-Diaminopyrimidine nucleoside triphosphate-c0 + Formate  (c 13)
   Genes: HLV40_RS00220 or HLV40_RS04960

332. 2,5-Diaminopyrimidine nucleoside triphosphate mutase
   2,5-Diaminopyrimidine nucleoside triphosphate-c0 → 2,5-Diamino-6-(5'-triphosphoryl-3',4'-trihydroxy-2'-oxopentyl)- amino-4-oxopyrimidine-c0  (c 13)
   Genes: HLV40_RS00235 or HLV40_RS03530 or HLV40_RS04555 or HLV40_RS04580 or HLV40_RS05375 or HLV40_RS09930 or HLV40_RS10285 or HLV40_RS10705 or HLV40_RS11035 or HLV40_RS11535 or HLV40_RS12360 or HLV40_RS14380 or HLV40_RS15635

333. 2-Amino-4-hydroxy-6-(erythro-1,2,3-trihydroxypropyl) dihydropteridine triphosphate hydrolase
   2,5-Diamino-6-(5'-triphosphoryl-3',4'-trihydroxy-2'-oxopentyl)- amino-4-oxopyrimidine-c0 → 2-Amino-4-hydroxy-6-(erythro-1,2,3-trihydroxypropyl)dihydropteridine triphosphate + H2O  (c 13)
   Genes: HLV40_RS03915

334. Dihydroneopterin triphosphate pyrophosphatase
   2-Amino-4-hydroxy-6-(erythro-1,2,3-trihydroxypropyl)dihydropteridine triphosphate + H2O → H+ + Diphosphate + Dihydroneopterin monophosphate  (c 13)
   Genes: HLV40_RS05490 and HLV40_RS05495 and HLV40_RS05500 and HLV40_RS09975

335. Dihydroneopterin monophosphate dephosphorylase
   Dihydroneopterin monophosphate + H2O → Dihydroneopterin + Phosphate  (c 13)
   Genes: HLV40_RS00615 or HLV40_RS06530 or HLV40_RS13670 or HLV40_RS15020

336. Dihydroneopterin aldolase
   Dihydroneopterin → 2 Amino 4 hydroxy 6 hydroxymethyl 7 8 dihydropteridine + Glycolaldehyde  (c 13)
   Genes: HLV40_RS14940

337. Dihydropteroate synthase
   4-Aminobenzoate + 2 Amino 4 hydroxy 6 hydroxymethyl 7 8 dihydropteridine → Dihydropteroate + H2O  (c 13)
   Genes: HLV40_RS08570

338. Dihydrofolate synthase
   ATP + Dihydropteroate + L-Glutamate → H+ + 7,8-Dihydrofolate + ADP + Phosphate  (c 13)
   Genes: HLV40_RS05765

339. dihydrofolate:NAD+ oxidoreductase
   7,8-Dihydrofolate + Nicotinamide adenine dinucleotide → H+ + Nicotinamide adenine dinucleotide - reduced + Folate  (c 13)
   Genes: HLV40_RS05765 or HLV40_RS13700 and HLV40_RS11210

340. Folate reductase; dihydrofolate:NADP+ oxidoreductase
   H+ + Folate + Nicotinamide adenine dinucleotide phosphate - reduced → 7,8-Dihydrofolate + Nicotinamide adenine dinucleotide phosphate  (c 13)
   Genes: HLV40_RS15770

341. 5,6,7,8-tetrahydrofolate:NAD+ oxidoreductase
   H+ + Nicotinamide adenine dinucleotide - reduced + 7,8-Dihydrofolate → 5,6,7,8-Tetrahydrofolate + Nicotinamide adenine dinucleotide  (c 13)
   Genes: HLV40_RS09570

342. S-aminomethyldihydrolipoylprotein:(6S)-tetrahydrofolate aminomethyltransferase (ammonia-forming)
   5,6,7,8-Tetrahydrofolate + S-Aminomethyldihydrolipoylprotein-c0 → 5,10-Methylenetetrahydrofolate + Ammonia + Dihydrolipolprotein-c0  (c 13)
   Genes: HLV40_RS01780 or HLV40_RS14775

343. 5-methyltetrahydrofolate:NADP+ oxidoreductase
   H+ + 5,10-Methylenetetrahydrofolate + Nicotinamide adenine dinucleotide phosphate - reduced → 5-Methyltetrahydrofolate + Nicotinamide adenine dinucleotide phosphate  (c 13)
   Genes: HLV40_RS14315

344. 5-Methyltetrahydrofolate:L-homocysteine S-methyltransferase
   5-Methyltetrahydrofolate + L-Homocysteine → 5,6,7,8-Tetrahydrofolate + L-Methionine  (c 13)
   Genes: HLV40_RS09570

345. R04326_c
   2 H+ + N2-Formyl-N1-(5-phospho-D-ribosyl)glycinamide + 5,6,7,8-Tetrahydrofolate → N1-(5-Phospho-D-ribosyl)glycinamide + 5,10-Methenyltetrahydrofolate + H2O  (c 13)
   Genes: HLV40_RS12805

346. R04326_c
   N1-(5-Phospho-D-ribosyl)glycinamide + 5,10-Methenyltetrahydrofolate + H2O → 2 H+ + N2-Formyl-N1-(5-phospho-D-ribosyl)glycinamide + 5,6,7,8-Tetrahydrofolate  (c 13)
   Genes: HLV40_RS15605

347. Phosphoribosylglycinamide formyltransferase
   H+ + N2-Formyl-N1-(5-phospho-D-ribosyl)glycinamide + 5,6,7,8-Tetrahydrofolate → 10-Formyltetrahydrofolate + N1-(5-Phospho-D-ribosyl)glycinamide  (c 13)

348. 10-Formyltetrahydrofolate:L-glutamate ligase (ADP-forming)
   10-Formyltetrahydrofolate + ATP + L-Glutamate → H+ + 10-Formyl-THF-L-glutamate-c0 + ADP + Phosphate  (c 13)
   Genes: HLV40_RS09580

349. 10-Formyltetrahydrofolyl L-glutamate:L-glutamate gamma-ligase (ADP-forming)
   ATP + 10-Formyl-THF-L-glutamate-c0 + L-Glutamate → H+ + ADP + 10-Formyl-THF-polyglutamate-c0 + Phosphate  (c 13)
   Genes: HLV40_RS09385

350. Methenyltetrahydrofolate cyclohydrolase
   H+ + 10-Formyltetrahydrofolate → 5,10-Methenyltetrahydrofolate + H2O  (c 13)
   Genes: HLV40_RS01275

351. Aminomethyltransferase; Tetrahydrofolate aminomethyltransferase
   5,10-Methenyltetrahydrofolate + H2O → H+ + 5-Formyltetrahydrofolate  (c 13)
   Genes: HLV40_RS12510 or HLV40_RS13595 or HLV40_RS14535 or (HLV40_RS09690 and HLV40_RS13595) or (HLV40_RS09690 and HLV40_RS14535) or (HLV40_RS09325 and HLV40_RS12510) or (HLV40_RS12510 and HLV40_RS14535)

352. Aminomethyltransferase; Tetrahydrofolate aminomethyltransferase
   H+ + 5-Formyltetrahydrofolate → 5,10-Methenyltetrahydrofolate + H2O  (c 13)
   Genes: HLV40_RS12885

353. Methylenetetrahydrofolate dehydrogenase (NADP)
   5,10-Methenyltetrahydrofolate + Nicotinamide adenine dinucleotide phosphate - reduced → 5,10-Methylenetetrahydrofolate + Nicotinamide adenine dinucleotide phosphate  (c 13)
   Genes: HLV40_RS13615

354. 5-methyltetrahydrofolate:NAD+ oxidoreductase
   H+ + Nicotinamide adenine dinucleotide - reduced + 5,10-Methylenetetrahydrofolate → 5-Methyltetrahydrofolate + Nicotinamide adenine dinucleotide  (c 13)
   Genes: HLV40_RS00695 or HLV40_RS11725

355. TMDSf
   5,10-Methylenetetrahydrofolate + Reduced FMN + DUMP → H+ + 5,6,7,8-Tetrahydrofolate + FMN-c0 + DTMP  (c 13)
   Genes: HLV40_RS06015 or HLV40_RS10230

356. Dihydrofolate reductase
   5,6,7,8-Tetrahydrofolate + Nicotinamide adenine dinucleotide phosphate → H+ + 7,8-Dihydrofolate + Nicotinamide adenine dinucleotide phosphate - reduced  (c 13)
   Genes: HLV40_RS05385 or HLV40_RS08235

357. TMDSf
   H+ + 5,6,7,8-Tetrahydrofolate + FMN-c0 + DTMP → 5,10-Methylenetetrahydrofolate + Reduced FMN + DUMP  (c 13)
   Genes: HLV40_RS15605

358. Glycine hydroxymethyltransferase, reversible
   5,10-Methylenetetrahydrofolate + Glycine + H2O → 5,6,7,8-Tetrahydrofolate + L-Serine  (c 13)
   Genes: HLV40_RS08225

359. L-serine dehydrogenase
   Nicotinamide adenine dinucleotide phosphate + L-Serine → H+ + 2-Aminomalonate semialdehyde + Nicotinamide adenine dinucleotide phosphate - reduced  (c 13)
   Genes: HLV40_RS00285

360. L-serine dehydrogenase
   H+ + 2-Aminomalonate semialdehyde + Nicotinamide adenine dinucleotide phosphate - reduced → Nicotinamide adenine dinucleotide phosphate + L-Serine  (c 13)
   Genes: HLV40_RS06875

361. Phosphatidylserine syntase (n-C12:0)
   CDP-1,2-didodecanoylglycerol + L-Serine → H+ + CMP + Phosphatidylserine (didodecanoyl, n-C12:0)  (c 13)
   Genes: HLV40_RS11605

362. Phosphatidylserine decarboxylase (n-C12:0)
   H+ + Phosphatidylserine (didodecanoyl, n-C12:0) → CO2 + Phosphatidylethanolamine (didodecanoyl, n-C12:0)  (c 13)
   Genes: HLV40_RS12805

363. Phosphatidylserine syntase (n-C14:1)
   CDP-1,2-ditetradec-7-enoylglycerol + L-Serine → H+ + CMP + Phosphatidylserine (ditetradec-7-enoyl, n-C14:1)  (c 13)
   Genes: HLV40_RS11605

364. Phosphatidylserine decarboxylase (n-C14:1)
   H+ + Phosphatidylserine (ditetradec-7-enoyl, n-C14:1) → CO2 + Phosphatidylethanolamine (ditetradec-7-enoyl, n-C14:1)  (c 13)
   Genes: HLV40_RS12805

365. Phosphatidylserine syntase (n-C16:1)
   CDP-1,2-dihexadec-9-enoylglycerol + L-Serine → H+ + CMP + Phosphatidylserine (dihexadec-9-enoyl, n-C16:1)  (c 13)
   Genes: HLV40_RS11645

366. Phosphatidylserine decarboxylase (n-C16:1)
   H+ + Phosphatidylserine (dihexadec-9-enoyl, n-C16:1) → CO2 + Phosphatidylethanolamine (dihexadec-9enoyl, n-C16:1)  (c 13)
   Genes: HLV40_RS00675

367. L-serine deaminase
   L-Serine → Pyruvate + Ammonia  (c 13)
   Genes: HLV40_RS06695 or HLV40_RS09870

368. 2 aminoethylphosphonate pyruvate transaminase
   2-Aminoethylphosphonate + Pyruvate → H+ + L-Alanine + Phosphonoacetaldehyde  (c 13)
   Genes: HLV40_RS05580 or (HLV40_RS10545 and HLV40_RS10550) or (HLV40_RS10180 and HLV40_RS10185 and HLV40_RS10190)

369. Phosphonoacetaldehyde hydrolase
   H2O + Phosphonoacetaldehyde → Acetaldehyde + Phosphate  (c 13)
   Genes: HLV40_RS08495

370. Alcohol dehydrogenase  reverse rxn  acetaldehyde   ethanol
   H+ + Nicotinamide adenine dinucleotide - reduced + Acetaldehyde → Ethanol + Nicotinamide adenine dinucleotide  (c 13)
   Genes: HLV40_RS14195

371. Ethanol:NADP+ oxidoreductase
   Ethanol + Nicotinamide adenine dinucleotide phosphate → H+ + Nicotinamide adenine dinucleotide phosphate - reduced + Acetaldehyde  (c 13)
   Genes: HLV40_RS12865

372. Aldehyde dehydrogenase (acetaldehyde, NAD)
   Acetaldehyde + Nicotinamide adenine dinucleotide + H2O → 2 H+ + Nicotinamide adenine dinucleotide - reduced + Acetate  (c 13)
   Genes: HLV40_RS09930 or HLV40_RS16180

373. Acetyl-CoA synthetase
   Acetate + ATP + Coenzyme A → Diphosphate + Acetyl-CoA + AMP  (c 13)
   Genes: HLV40_RS03285

374. Fatty acid synthase  n C80   lumped reaction
   8 H+ + Acetyl-CoA + 3 Malonyl CoA + 6 Nicotinamide adenine dinucleotide phosphate - reduced → 3 CO2 + 6 Nicotinamide adenine dinucleotide phosphate + 4 Coenzyme A + Octanoate (n-C8:0) + 2 H2O  (c 13)
   Genes: HLV40_RS09220 or HLV40_RS09340

375. Fatty-acid--CoA ligase (octanoate)
   ATP + Coenzyme A + Octanoate (n-C8:0) → Octanoyl-CoA (n-C8:0CoA) + Diphosphate + AMP  (c 13)
   Genes: HLV40_RS03290

376. Acyl-CoA dehydrogenase (octanoyl-CoA)
   Octanoyl-CoA (n-C8:0CoA) + Nicotinamide adenine dinucleotide → H+ + Nicotinamide adenine dinucleotide - reduced + Trans-Oct-2-enoyl-CoA  (c 13)
   Genes: HLV40_RS03505

377. Acyl-CoA dehydrogenase (octanoyl-CoA)
   H+ + Nicotinamide adenine dinucleotide - reduced + Trans-Oct-2-enoyl-CoA → Octanoyl-CoA (n-C8:0CoA) + Nicotinamide adenine dinucleotide  (c 13)
   Genes: HLV40_RS03505

378. Acyl-CoA dehydrogenase (octanoyl-CoA)
   Octanoyl-CoA (n-C8:0CoA) + Flavin adenine dinucleotide oxidized → Flavin adenine dinucleotide reduced + Trans-Oct-2-enoyl-CoA  (c 13)
   Genes: HLV40_RS03505

379. Acyl-CoA dehydrogenase (octanoyl-CoA)
   Flavin adenine dinucleotide reduced + Trans-Oct-2-enoyl-CoA → Octanoyl-CoA (n-C8:0CoA) + Flavin adenine dinucleotide oxidized  (c 13)
   Genes: HLV40_RS03505 or HLV40_RS13125

380. Fatty-acid-CoA thioesterase (octanoate)
   Octanoyl-CoA (n-C8:0CoA) + H2O → H+ + Coenzyme A + Octanoate (n-C8:0)  (c 13)
   Genes: HLV40_RS01870

381. RXN-5741.c_c
   ATP + Octanoate (n-C8:0) + ACP-c0 → H+ + Diphosphate + AMP + Octanoyl-ACP-c0  (c 13)
   Genes: HLV40_RS08905 and HLV40_RS10825

382. octanoyl-[acp]:protein N6-octanoyltransferase
   Octanoyl-ACP-c0 + Apoprotein-c0 → H+ + ACP-c0 + Protein N6-(octanoyl)lysine-c0  (c 13)
   Genes: HLV40_RS09005

383. Malonyl-CoA:[acyl-carrier-protein] S-malonyltransferase
   Malonyl CoA + ACP-c0 → Coenzyme A + Malonyl-acyl-carrierprotein--c0  (c 13)
   Genes: HLV40_RS15865

384. 3-oxoacyl-[acyl-carrier-protein] synthase (n-C12:1)
   H+ + Malonyl-acyl-carrierprotein--c0 + cis-dec-3-enoyl-[acyl-carrier protein]-c0 → CO2 + ACP-c0 + 3-oxo-cis-dodec-5-enoyl-[acyl-carrier protein]-c0  (c 13)
   Genes: HLV40_RS03995 or HLV40_RS09940 or HLV40_RS10090 or HLV40_RS11840 or HLV40_RS16605

385. 3-oxoacyl-[acyl-carrier-protein] reductase (n-C12:1)
   H+ + Nicotinamide adenine dinucleotide phosphate - reduced + 3-oxo-cis-dodec-5-enoyl-[acyl-carrier protein]-c0 → Nicotinamide adenine dinucleotide phosphate + (R)-3-hydroxy-cis-dodec-5-enoyl-[acyl-carrier protein]-c0  (c 13)
   Genes: HLV40_RS03985

386. 3-hydroxyacyl-[acyl-carrier-protein] dehydratase (n-C12:1)
   (R)-3-hydroxy-cis-dodec-5-enoyl-[acyl-carrier protein]-c0 → H2O + trans-3-cis-5-dodecenoyl-[acyl-carrier protein]-c0  (c 13)
   Genes: HLV40_RS05705 or HLV40_RS11835

387. enoyl-[acyl-carrier-protein] reductase (NADH) (n-C12:1)
   H+ + Nicotinamide adenine dinucleotide - reduced + trans-3-cis-5-dodecenoyl-[acyl-carrier protein]-c0 → Nicotinamide adenine dinucleotide + cis-dodec-5-enoyl-[acyl-carrier protein]-c0  (c 13)
   Genes: HLV40_RS04640